One subsystem of SRR9205747.asm1 (Gibbons-Lab/2021_microbiome_course_data), a genome-scale metabolic model of an organism or community that the file does not name: 4 reactions and 4 genes.
The model file names no subsystems; reactions are grouped by the subsystem or pathway that their identifiers have in BiGG, VMH, KEGG or MetaCyc, so a group may be only a fragment of its pathway.

reaction | equation | compartment | EC | gene rule | PMID
FMN reductase  NADPH dependent | FMN C17H19N4O9P + H+ + NADPH => Flavin mononucleotide reduced C17H21N4O9P + NADP+ | cytosol | - | k141_98_60 | -
Menaquinol oxidase  71 protons | 2 H+ [cytosol] + Menaquinol 7 [cytosol] + 0.5 O2 [cytosol] => H2O [cytosol] + 2 H+ [extracellular space] + Menaquinone 7 [cytosol] | several | - | k141_99_336 | -
NADH dehydrogenase  Menaquinone 7  no proton | H+ + Menaquinone 7 + NADH => Menaquinol 7 + NAD+ | cytosol | - | k141_74_8 | -
Nitrate reductase | 2 H+ [cytosol] + Menaquinol 7 [cytosol] + Nitrate [cytosol] => H2O [cytosol] + 2 H+ [extracellular space] + Menaquinone 7 [cytosol] + Nitrite [cytosol] | several | - | k141_89_28 | -

Subsystem: Membrane bioenergetics